One subsystem of AGORA2 Lactobacillus acidophilus NCFM, a genome-scale metabolic model of Lactobacillus acidophilus NCFM, version 2.01: 132 reactions and 100 genes.
Reactions are grouped by the subsystem they have in other AGORA2 strains.

1. 4-aminobenzoic acid transport via proton symport
   4-Aminobenzoate [extracellular] + H+ [extracellular] -> 4-Aminobenzoate [cytoplasm] + H+ [cytoplasm]

2. Acetaldehyde Reversible Transport
   Acetaldehyde [extracellular] <-> Acetaldehyde [cytoplasm]

3. N-Acetyl-D-glucosamine transport via PEP:Pyr PTS, EC 2.7.1.69
   N-acetyl-D-glucosamine [extracellular] + Phosphoenolpyruvate [cytoplasm] -> N-acetyl-D-glucosamine 6-phosphate(2-) [cytoplasm] + Pyruvate [cytoplasm]
   Genes: 272621.20.peg.592 and 272621.20.peg.623 and 272621.20.peg.592

4. acetate transporter
   Acetate [extracellular] <-> Acetate [cytoplasm]

5. L-alanyl-L-aspartate transport via ABC system
   L-alanyl-L-aspartate [extracellular] + ATP [cytoplasm] + H2O [cytoplasm] -> ADP [cytoplasm] + L-alanyl-L-aspartate [cytoplasm] + H+ [cytoplasm] + phosphate [cytoplasm]
   Genes: 272621.20.peg.193 or 272621.20.peg.1256 or 272621.20.peg.1251 or 272621.20.peg.1344 or 272621.20.peg.1252 or 272621.20.peg.1891 or 272621.20.peg.1172 or 272621.20.peg.1887 or 272621.20.peg.1293 or 272621.20.peg.189 or 272621.20.peg.1294 or 272621.20.peg.188 or 272621.20.peg.1605 or 272621.20.peg.1295 or 272621.20.peg.194 or 272621.20.peg.1255 or 272621.20.peg.1253 or 272621.20.peg.192

6. L-alanyl-L-glutamine transport via ABC system
   L-alanyl-L-glutamine [extracellular] + ATP [cytoplasm] + H2O [cytoplasm] -> ADP [cytoplasm] + L-alanyl-L-glutamine [cytoplasm] + H+ [cytoplasm] + phosphate [cytoplasm]
   Genes: 272621.20.peg.193 or 272621.20.peg.1256 or 272621.20.peg.1251 or 272621.20.peg.1344 or 272621.20.peg.1252 or 272621.20.peg.1891 or 272621.20.peg.1172 or 272621.20.peg.1887 or 272621.20.peg.1293 or 272621.20.peg.189 or 272621.20.peg.1294 or 272621.20.peg.188 or 272621.20.peg.1605 or 272621.20.peg.1295 or 272621.20.peg.194 or 272621.20.peg.1255 or 272621.20.peg.1253 or 272621.20.peg.192

7. L-alanyl-L-glutamate transport via ABC system
   L-alanyl-L-glutamate [extracellular] + ATP [cytoplasm] + H2O [cytoplasm] -> ADP [cytoplasm] + L-alanyl-L-glutamate [cytoplasm] + H+ [cytoplasm] + phosphate [cytoplasm]
   Genes: 272621.20.peg.193 or 272621.20.peg.1256 or 272621.20.peg.1251 or 272621.20.peg.1344 or 272621.20.peg.1252 or 272621.20.peg.1891 or 272621.20.peg.1172 or 272621.20.peg.1887 or 272621.20.peg.1293 or 272621.20.peg.189 or 272621.20.peg.1294 or 272621.20.peg.188 or 272621.20.peg.1605 or 272621.20.peg.1295 or 272621.20.peg.194 or 272621.20.peg.1255 or 272621.20.peg.1253 or 272621.20.peg.192

8. L-alanylglycine transport via ABC system
   L-alanylglycine [extracellular] + ATP [cytoplasm] + H2O [cytoplasm] -> ADP [cytoplasm] + L-alanylglycine [cytoplasm] + H+ [cytoplasm] + phosphate [cytoplasm]
   Genes: 272621.20.peg.193 or 272621.20.peg.1256 or 272621.20.peg.1251 or 272621.20.peg.1344 or 272621.20.peg.1252 or 272621.20.peg.1891 or 272621.20.peg.1172 or 272621.20.peg.1887 or 272621.20.peg.1293 or 272621.20.peg.189 or 272621.20.peg.1294 or 272621.20.peg.188 or 272621.20.peg.1605 or 272621.20.peg.1295 or 272621.20.peg.194 or 272621.20.peg.1255 or 272621.20.peg.1253 or 272621.20.peg.192

9. L-alanyl-L-histidine transport via ABC system
   L-alanyl-L-histidine [extracellular] + ATP [cytoplasm] + H2O [cytoplasm] -> ADP [cytoplasm] + L-alanyl-L-histidine [cytoplasm] + H+ [cytoplasm] + phosphate [cytoplasm]
   Genes: 272621.20.peg.193 or 272621.20.peg.1256 or 272621.20.peg.1251 or 272621.20.peg.1344 or 272621.20.peg.1252 or 272621.20.peg.1891 or 272621.20.peg.1172 or 272621.20.peg.1887 or 272621.20.peg.1293 or 272621.20.peg.189 or 272621.20.peg.1294 or 272621.20.peg.188 or 272621.20.peg.1605 or 272621.20.peg.1295 or 272621.20.peg.194 or 272621.20.peg.1255 or 272621.20.peg.1253 or 272621.20.peg.192

10. L-alanyl-L-leucine transport via ABC system
   L-alanyl-L-leucine [extracellular] + ATP [cytoplasm] + H2O [cytoplasm] -> ADP [cytoplasm] + L-alanyl-L-leucine [cytoplasm] + H+ [cytoplasm] + phosphate [cytoplasm]
   Genes: 272621.20.peg.193 or 272621.20.peg.1256 or 272621.20.peg.1251 or 272621.20.peg.1344 or 272621.20.peg.1252 or 272621.20.peg.1891 or 272621.20.peg.1172 or 272621.20.peg.1887 or 272621.20.peg.1293 or 272621.20.peg.189 or 272621.20.peg.1294 or 272621.20.peg.188 or 272621.20.peg.1605 or 272621.20.peg.1295 or 272621.20.peg.194 or 272621.20.peg.1255 or 272621.20.peg.1253 or 272621.20.peg.192

11. L-alanyl-L-threonine transport via ABC system
   L-alanyl-L-threonine [extracellular] + ATP [cytoplasm] + H2O [cytoplasm] -> ADP [cytoplasm] + L-alanyl-L-threonine [cytoplasm] + H+ [cytoplasm] + phosphate [cytoplasm]
   Genes: 272621.20.peg.193 or 272621.20.peg.1256 or 272621.20.peg.1251 or 272621.20.peg.1344 or 272621.20.peg.1252 or 272621.20.peg.1891 or 272621.20.peg.1172 or 272621.20.peg.1887 or 272621.20.peg.1293 or 272621.20.peg.189 or 272621.20.peg.1294 or 272621.20.peg.188 or 272621.20.peg.1605 or 272621.20.peg.1295 or 272621.20.peg.194 or 272621.20.peg.1255 or 272621.20.peg.1253 or 272621.20.peg.192

12. arbutin transport via PEP:Pyr PTS
   Arbutin [extracellular] + Phosphoenolpyruvate [cytoplasm] -> Arbutin 6-phosphate [cytoplasm] + Pyruvate [cytoplasm]
   Genes: (272621.20.peg.1648 or 272621.20.peg.701 or 272621.20.peg.1515 or 272621.20.peg.1420) and 272621.20.peg.623 and (272621.20.peg.1648 or 272621.20.peg.701 or 272621.20.peg.1515 or 272621.20.peg.1420) and (272621.20.peg.1648 or 272621.20.peg.701 or 272621.20.peg.1515 or 272621.20.peg.1420)

13. L-arabinose transport via ABC system, EC 3.6.3.17
   L-arabinose [extracellular] + ATP [cytoplasm] + H2O [cytoplasm] -> ADP [cytoplasm] + L-arabinose [cytoplasm] + H+ [cytoplasm] + phosphate [cytoplasm]
   Genes: 272621.20.peg.1385 or 272621.20.peg.492 or ((272621.20.peg.1386 or 272621.20.peg.490) and (272621.20.peg.488 or 272621.20.peg.1388) and (272621.20.peg.489 or 272621.20.peg.1387))

14. L-arganine reversible transport via proton symport
   L-arginine [extracellular] + H+ [extracellular] <-> L-arginine [cytoplasm] + H+ [cytoplasm]

15. Bile acid transport, cholate
   Cholate [extracellular] + H+ [extracellular] <-> Cholate [cytoplasm] + H+ [cytoplasm]

16. Bile acid transport, chenodeoxycholate
   chenodeoxycholate [extracellular] + H+ [extracellular] <-> chenodeoxycholate [cytoplasm] + H+ [cytoplasm]

17. Biotin transport via ABC system
   ATP [cytoplasm] + Biotin [extracellular] + H2O [cytoplasm] -> ADP [cytoplasm] + Biotin [cytoplasm] + H+ [cytoplasm] + phosphate [cytoplasm]

18. Calcium transport via proton antiport, irreversible
   calcium(2+) [extracellular] + H+ [cytoplasm] -> calcium(2+) [cytoplasm] + H+ [extracellular]

19. cadmium transport out via ABC system, EC 3.6.3.3, 3.6.3.46
   ATP [cytoplasm] + Cadmium [cytoplasm] + H2O [cytoplasm] -> ADP [cytoplasm] + Cadmium [extracellular] + H+ [cytoplasm] + phosphate [cytoplasm]
   Genes: 272621.20.peg.1858 or 272621.20.peg.1895 or 272621.20.peg.527

20. cadmium transport out via antiport, reversible
   Cadmium [cytoplasm] + H+ [extracellular] + potassium [extracellular] <-> Cadmium [extracellular] + H+ [cytoplasm] + potassium [cytoplasm]
   Genes: 272621.20.peg.330

21. potassium transport via uniport reversible (facilitated diffusion)
   potassium [extracellular] <-> potassium [cytoplasm]

22. potassium proton antiporter irreversible
   H+ [extracellular] + potassium [cytoplasm] -> H+ [cytoplasm] + potassium [extracellular]
   Genes: 272621.20.peg.963 or 272621.20.peg.962

23. Zinc transport out via antiport
   H+ [extracellular] + potassium [extracellular] + Zinc [cytoplasm] <-> H+ [cytoplasm] + potassium [cytoplasm] + Zinc [extracellular]
   Genes: 272621.20.peg.330

24. zinc transport via ABC system, EC 3.6.3.5
   ATP [cytoplasm] + H2O [cytoplasm] + Zinc [extracellular] -> ADP [cytoplasm] + H+ [cytoplasm] + phosphate [cytoplasm] + Zinc [cytoplasm]
   Genes: 272621.20.peg.1709 and 272621.20.peg.1710 and 272621.20.peg.1708

25. cellobiose transport via PEPPyr PTS
   cellobiose [extracellular] + Phosphoenolpyruvate [cytoplasm] -> 6-Phospho-beta-D-glucosyl-(1,4)-D-glucose [cytoplasm] + Pyruvate [cytoplasm]
   Genes: 272621.20.peg.848 or ((272621.20.peg.218 or 272621.20.peg.856 or 272621.20.peg.1314 or 272621.20.peg.478 or 272621.20.peg.851) and 272621.20.peg.849)

26. L-cysteinylglycine transport via ABC system
   ATP [cytoplasm] + L-cysteinylglycine [extracellular] + H2O [cytoplasm] -> ADP [cytoplasm] + L-cysteinylglycine [cytoplasm] + H+ [cytoplasm] + phosphate [cytoplasm]
   Genes: 272621.20.peg.193 or 272621.20.peg.1256 or 272621.20.peg.1251 or 272621.20.peg.1344 or 272621.20.peg.1252 or 272621.20.peg.1891 or 272621.20.peg.1172 or 272621.20.peg.1887 or 272621.20.peg.1293 or 272621.20.peg.189 or 272621.20.peg.1294 or 272621.20.peg.188 or 272621.20.peg.1605 or 272621.20.peg.1295 or 272621.20.peg.194 or 272621.20.peg.1255 or 272621.20.peg.1253 or 272621.20.peg.192

27. CO2 Transporter via Diffusion
   CO2 [extracellular] <-> CO2 [cytoplasm]

28. cobalt transport in/out via permease (no H+)
   Co2+ [cytoplasm] <-> Co2+ [extracellular]

29. D-Alanine Transport via Proton Symport
   D-alanine [extracellular] + H+ [extracellular] <-> D-alanine [cytoplasm] + H+ [cytoplasm]
   Genes: 272621.20.peg.1835 or 272621.20.peg.449 or 272621.20.peg.1835 or 272621.20.peg.449

30. Deoxycholate exporter
   deoxycholic acid [cytoplasm] + H+ [cytoplasm] <-> deoxycholic acid [extracellular] + H+ [extracellular]

31. Dextrin uptake via ABC transporter
   ATP [cytoplasm] + Dextrin [extracellular] + H2O [cytoplasm] -> ADP [cytoplasm] + Dextrin [cytoplasm] + H+ [cytoplasm] + phosphate [cytoplasm]

32. Deoxyribose transport via ABC system
   ATP [cytoplasm] + 2-deoxy-D-ribose [extracellular] + H2O [cytoplasm] -> ADP [cytoplasm] + 2-deoxy-D-ribose [cytoplasm] + H+ [cytoplasm] + phosphate [cytoplasm]
   Genes: 272621.20.peg.1423 and 272621.20.peg.1426 and 272621.20.peg.1424 and 272621.20.peg.1427

33. d_Serine transport via proton symport
   H+ [extracellular] + D-serine [extracellular] <-> H+ [cytoplasm] + D-serine [cytoplasm]
   Genes: 272621.20.peg.1835 or 272621.20.peg.449

34. D-Lactate Transport via Proton Symport
   H+ [extracellular] + D-lactate [extracellular] <-> H+ [cytoplasm] + D-lactate [cytoplasm]

35. ethanol reversible transport via proton symport
   Ethanol [extracellular] + H+ [extracellular] <-> Ethanol [cytoplasm] + H+ [cytoplasm]

36. iron (II) transport via ABC system
   ATP [cytoplasm] + Fe2+ [extracellular] + H2O [cytoplasm] -> ADP [cytoplasm] + Fe2+ [cytoplasm] + H+ [cytoplasm] + phosphate [cytoplasm]

37. iron (III) transport via ABC system, EC 3.6.3.30
   ATP [cytoplasm] + Fe3+ [extracellular] + H2O [cytoplasm] -> ADP [cytoplasm] + Fe3+ [cytoplasm] + H+ [cytoplasm] + phosphate [cytoplasm]

38. Folate secretion
   Folate [cytoplasm] -> Folate [extracellular]

39. formate transport in via proton symport
   Formate [extracellular] + H+ [extracellular] <-> Formate [cytoplasm] + H+ [cytoplasm]

40. D-fructose transport via PEP:Pyr PTS
   D-Fructose [extracellular] + Phosphoenolpyruvate [cytoplasm] -> D-Fructose 1-phosphate [cytoplasm] + Pyruvate [cytoplasm]
   Genes: 272621.20.peg.623 and 272621.20.peg.1714 and 272621.20.peg.1714 and 272621.20.peg.1714

41. D-fructose transport in via proton symport reversible
   D-Fructose [extracellular] + H+ [extracellular] <-> D-Fructose [cytoplasm] + H+ [cytoplasm]

42. Galactitol transport via PEP:Pyr PTS
   galactitol [extracellular] + Phosphoenolpyruvate [cytoplasm] -> Galactitol 1-phosphate [cytoplasm] + Pyruvate [cytoplasm]
   Genes: 272621.20.peg.623

43. D-galactose transport via ABC system, EC 3.6.3.17
   ATP [cytoplasm] + D-Galactose [extracellular] + H2O [cytoplasm] -> ADP [cytoplasm] + D-Galactose [cytoplasm] + H+ [cytoplasm] + phosphate [cytoplasm]

44. Galactose Transport (Uniport)
   D-Galactose [extracellular] <-> D-Galactose [cytoplasm]

45. D-glucosamine transport via PEP:Pyr PTS
   D-Glucosamine [extracellular] + Phosphoenolpyruvate [cytoplasm] -> D-Glucosamine 6-phosphate [cytoplasm] + Pyruvate [cytoplasm]
   Genes: 272621.20.peg.623

46. D-glucose transport via ABC system, EC 3.6.3.17
   ATP [cytoplasm] + D-glucose [extracellular] + H2O [cytoplasm] -> ADP [cytoplasm] + D-glucose [cytoplasm] + H+ [cytoplasm] + phosphate [cytoplasm]
   Genes: 272621.20.peg.1385 or 272621.20.peg.492 or ((272621.20.peg.1386 or 272621.20.peg.490) and (272621.20.peg.488 or 272621.20.peg.1388) and (272621.20.peg.489 or 272621.20.peg.1387))

47. D-glucose transport via PEP:Pyr PTS
   D-glucose [extracellular] + Phosphoenolpyruvate [cytoplasm] -> D-Glucose 6-phosphate [cytoplasm] + Pyruvate [cytoplasm]
   Genes: 272621.20.peg.623

48. L-glutamine transport via ABC system, EC 3.6.3.21
   ATP [cytoplasm] + L-glutamine [extracellular] + H2O [cytoplasm] -> ADP [cytoplasm] + L-glutamine [cytoplasm] + H+ [cytoplasm] + phosphate [cytoplasm]
   Genes: 272621.20.peg.556 or 272621.20.peg.563

49. Glycyl-L-asparagine transport via ABC system
   ATP [cytoplasm] + Glycyl-L-asparagine [extracellular] + H2O [cytoplasm] -> ADP [cytoplasm] + Glycyl-L-asparagine [cytoplasm] + H+ [cytoplasm] + phosphate [cytoplasm]
   Genes: 272621.20.peg.193 or 272621.20.peg.1256 or 272621.20.peg.1251 or 272621.20.peg.1344 or 272621.20.peg.1252 or 272621.20.peg.1891 or 272621.20.peg.1172 or 272621.20.peg.1887 or 272621.20.peg.1293 or 272621.20.peg.189 or 272621.20.peg.1294 or 272621.20.peg.188 or 272621.20.peg.1605 or 272621.20.peg.1295 or 272621.20.peg.194 or 272621.20.peg.1255 or 272621.20.peg.1253 or 272621.20.peg.192

50. Glycyl-L-aspartate transport via ABC system
   ATP [cytoplasm] + Glycyl-L-aspartate [extracellular] + H2O [cytoplasm] -> ADP [cytoplasm] + Glycyl-L-aspartate [cytoplasm] + H+ [cytoplasm] + phosphate [cytoplasm]
   Genes: 272621.20.peg.193 or 272621.20.peg.1256 or 272621.20.peg.1251 or 272621.20.peg.1344 or 272621.20.peg.1252 or 272621.20.peg.1891 or 272621.20.peg.1172 or 272621.20.peg.1887 or 272621.20.peg.1293 or 272621.20.peg.189 or 272621.20.peg.1294 or 272621.20.peg.188 or 272621.20.peg.1605 or 272621.20.peg.1295 or 272621.20.peg.194 or 272621.20.peg.1255 or 272621.20.peg.1253 or 272621.20.peg.192

51. sn-Glycerol 3-phosphate transport via ABC system, EC 3.6.3.20
   ATP [cytoplasm] + Glycerol 3-phosphate [extracellular] + H2O [cytoplasm] -> ADP [cytoplasm] + Glycerol 3-phosphate [cytoplasm] + H+ [cytoplasm] + phosphate [cytoplasm]
   Genes: 272621.20.peg.1583 or 272621.20.peg.568 or 272621.20.peg.1581 or 272621.20.peg.1585

52. Gly-Cys ABC transporter
   ATP [cytoplasm] + Gly-Cys [extracellular] + H2O [cytoplasm] -> ADP [cytoplasm] + Gly-Cys [cytoplasm] + H+ [cytoplasm] + phosphate [cytoplasm]
   Genes: 272621.20.peg.193 or 272621.20.peg.1256 or 272621.20.peg.1251 or 272621.20.peg.1344 or 272621.20.peg.1252 or 272621.20.peg.1891 or 272621.20.peg.1172 or 272621.20.peg.1887 or 272621.20.peg.1293 or 272621.20.peg.189 or 272621.20.peg.1294 or 272621.20.peg.188 or 272621.20.peg.1605 or 272621.20.peg.1295 or 272621.20.peg.194 or 272621.20.peg.1255 or 272621.20.peg.1253 or 272621.20.peg.192

53. Glycerol Transport via Channel
   Glycerol [cytoplasm] <-> Glycerol [extracellular]
   Genes: 272621.20.peg.1382 or 272621.20.peg.1534

54. Glycyl-L-glutamine transport via ABC system
   ATP [cytoplasm] + Glycyl-L-glutamine [extracellular] + H2O [cytoplasm] -> ADP [cytoplasm] + Glycyl-L-glutamine [cytoplasm] + H+ [cytoplasm] + phosphate [cytoplasm]
   Genes: 272621.20.peg.193 or 272621.20.peg.1256 or 272621.20.peg.1251 or 272621.20.peg.1344 or 272621.20.peg.1252 or 272621.20.peg.1891 or 272621.20.peg.1172 or 272621.20.peg.1887 or 272621.20.peg.1293 or 272621.20.peg.189 or 272621.20.peg.1294 or 272621.20.peg.188 or 272621.20.peg.1605 or 272621.20.peg.1295 or 272621.20.peg.194 or 272621.20.peg.1255 or 272621.20.peg.1253 or 272621.20.peg.192

55. Glycyl-L-glutamate transport via ABC system
   ATP [cytoplasm] + Glycyl-L-glutamate [extracellular] + H2O [cytoplasm] -> ADP [cytoplasm] + Glycyl-L-glutamate [cytoplasm] + H+ [cytoplasm] + phosphate [cytoplasm]
   Genes: 272621.20.peg.193 or 272621.20.peg.1256 or 272621.20.peg.1251 or 272621.20.peg.1344 or 272621.20.peg.1252 or 272621.20.peg.1891 or 272621.20.peg.1172 or 272621.20.peg.1887 or 272621.20.peg.1293 or 272621.20.peg.189 or 272621.20.peg.1294 or 272621.20.peg.188 or 272621.20.peg.1605 or 272621.20.peg.1295 or 272621.20.peg.194 or 272621.20.peg.1255 or 272621.20.peg.1253 or 272621.20.peg.192

56. Transport of Glycylleucine by the Apical Pept1 Amino Acid Transporters
   Glycylleucine [extracellular] + H+ [extracellular] -> Glycylleucine [cytoplasm] + H+ [cytoplasm]
   Genes: 272621.20.peg.193 or 272621.20.peg.1256 or 272621.20.peg.1251 or 272621.20.peg.1344 or 272621.20.peg.1252 or 272621.20.peg.1891 or 272621.20.peg.1172 or 272621.20.peg.1887 or 272621.20.peg.1293 or 272621.20.peg.189 or 272621.20.peg.1294 or 272621.20.peg.188 or 272621.20.peg.1605 or 272621.20.peg.1295 or 272621.20.peg.194 or 272621.20.peg.1255 or 272621.20.peg.1253 or 272621.20.peg.192

57. Glycyl-L-methionine transport via ABC system
   ATP [cytoplasm] + Glycyl-L-methionine [extracellular] + H2O [cytoplasm] -> ADP [cytoplasm] + Glycyl-L-methionine [cytoplasm] + H+ [cytoplasm] + phosphate [cytoplasm]
   Genes: 272621.20.peg.193 or 272621.20.peg.1256 or 272621.20.peg.1251 or 272621.20.peg.1344 or 272621.20.peg.1252 or 272621.20.peg.1891 or 272621.20.peg.1172 or 272621.20.peg.1887 or 272621.20.peg.1293 or 272621.20.peg.189 or 272621.20.peg.1294 or 272621.20.peg.188 or 272621.20.peg.1605 or 272621.20.peg.1295 or 272621.20.peg.194 or 272621.20.peg.1255 or 272621.20.peg.1253 or 272621.20.peg.192

58. Glycyl-L-phenylalanine transport via ABC system
   ATP [cytoplasm] + Glycylphenylalanine [extracellular] + H2O [cytoplasm] -> ADP [cytoplasm] + Glycylphenylalanine [cytoplasm] + H+ [cytoplasm] + phosphate [cytoplasm]
   Genes: 272621.20.peg.193 or 272621.20.peg.1256 or 272621.20.peg.1251 or 272621.20.peg.1344 or 272621.20.peg.1252 or 272621.20.peg.1891 or 272621.20.peg.1172 or 272621.20.peg.1887 or 272621.20.peg.1293 or 272621.20.peg.189 or 272621.20.peg.1294 or 272621.20.peg.188 or 272621.20.peg.1605 or 272621.20.peg.1295 or 272621.20.peg.194 or 272621.20.peg.1255 or 272621.20.peg.1253 or 272621.20.peg.192

59. Glycyl-L-proline transport via ABC system
   ATP [cytoplasm] + Glycylproline [extracellular] + H2O [cytoplasm] -> ADP [cytoplasm] + Glycylproline [cytoplasm] + H+ [cytoplasm] + phosphate [cytoplasm]
   Genes: 272621.20.peg.193 or 272621.20.peg.1256 or 272621.20.peg.1251 or 272621.20.peg.1344 or 272621.20.peg.1252 or 272621.20.peg.1891 or 272621.20.peg.1172 or 272621.20.peg.1887 or 272621.20.peg.1293 or 272621.20.peg.189 or 272621.20.peg.1294 or 272621.20.peg.188 or 272621.20.peg.1605 or 272621.20.peg.1295 or 272621.20.peg.194 or 272621.20.peg.1255 or 272621.20.peg.1253 or 272621.20.peg.192

60. Glycyl-L-tyrosine transport via ABC system
   ATP [cytoplasm] + Glycyl-L-tyrosine [extracellular] + H2O [cytoplasm] -> ADP [cytoplasm] + Glycyl-L-tyrosine [cytoplasm] + H+ [cytoplasm] + phosphate [cytoplasm]
   Genes: 272621.20.peg.193 or 272621.20.peg.1256 or 272621.20.peg.1251 or 272621.20.peg.1344 or 272621.20.peg.1252 or 272621.20.peg.1891 or 272621.20.peg.1172 or 272621.20.peg.1887 or 272621.20.peg.1293 or 272621.20.peg.189 or 272621.20.peg.1294 or 272621.20.peg.188 or 272621.20.peg.1605 or 272621.20.peg.1295 or 272621.20.peg.194 or 272621.20.peg.1255 or 272621.20.peg.1253 or 272621.20.peg.192

61. Glycine Reversible Transport via Proton Symport
   Glycine [extracellular] + H+ [extracellular] <-> Glycine [cytoplasm] + H+ [cytoplasm]
   Genes: 272621.20.peg.1835 or 272621.20.peg.449

62. H2O Transport via Diffusion
   H2O [extracellular] <-> H2O [cytoplasm]

63. Mercury (Hg+2) ABC transporter
   ATP [cytoplasm] + H2O [cytoplasm] + Hg2+ [cytoplasm] -> ADP [cytoplasm] + H+ [cytoplasm] + Hg2+ [extracellular] + phosphate [cytoplasm]
   Genes: 272621.20.peg.1858 or 272621.20.peg.1895 or 272621.20.peg.527

64. L-histidine reversible transport via proton symport
   H+ [extracellular] + L-histidine [extracellular] <-> H+ [cytoplasm] + L-histidine [cytoplasm]

65. Hypoxanthine Transport
   Hypoxanthine [extracellular] <-> Hypoxanthine [cytoplasm]
   Genes: 272621.20.peg.1880 or 272621.20.peg.1889 or 272621.20.peg.1888 or 272621.20.peg.1885

66. L-isoleucine reversible transport via proton symport
   H+ [extracellular] + L-isoleucine [extracellular] <-> H+ [cytoplasm] + L-isoleucine [cytoplasm]
   Genes: 272621.20.peg.1179 or 272621.20.peg.999 or 272621.20.peg.1178

67. Lactulose transport via proton symport
   H+ [extracellular] + Lactulose [extracellular] <-> H+ [cytoplasm] + Lactulose [cytoplasm]

68. Lithocholate exporter
   lithocholate [cytoplasm] + H+ [cytoplasm] <-> lithocholate [extracellular] + H+ [extracellular]

69. lactose transport via ABC system (import)
   ATP [cytoplasm] + H2O [cytoplasm] + Lactose [extracellular] -> ADP [cytoplasm] + H+ [cytoplasm] + Lactose [cytoplasm] + phosphate [cytoplasm]

70. L-leucine reversible transport via proton symport
   H+ [extracellular] + L-leucine [extracellular] <-> H+ [cytoplasm] + L-leucine [cytoplasm]
   Genes: 272621.20.peg.1179 or 272621.20.peg.999 or 272621.20.peg.1178

71. L-lysine transport via ABC system, EC 3.6.3.21
   ATP [cytoplasm] + H2O [cytoplasm] + L-lysine [extracellular] -> ADP [cytoplasm] + H+ [cytoplasm] + L-lysine [cytoplasm] + phosphate [cytoplasm]
   Genes: 272621.20.peg.1008

72. L-Lactate Reversible Transport via Proton Symport
   H+ [extracellular] + L-lactate [extracellular] <-> H+ [cytoplasm] + L-lactate [cytoplasm]
   Genes: 272621.20.peg.1706

73. maltohexaose transport via ABC system
   ATP [cytoplasm] + H2O [cytoplasm] + Maltohexaose [extracellular] -> ADP [cytoplasm] + H+ [cytoplasm] + Maltohexaose [cytoplasm] + phosphate [cytoplasm]
   Genes: 272621.20.peg.1799 or 272621.20.peg.1798 or 272621.20.peg.1797 or 272621.20.peg.1796

74. Maltotriose transport via ABC system, EC 3.6.3
   ATP [cytoplasm] + H2O [cytoplasm] + maltotriose [extracellular] -> ADP [cytoplasm] + H+ [cytoplasm] + maltotriose [cytoplasm] + phosphate [cytoplasm]
   Genes: 272621.20.peg.1797 and 272621.20.peg.1798 and 272621.20.peg.1799 and 272621.20.peg.1796

75. maltose transport via ABC system, EC 3.6.3.19
   ATP [cytoplasm] + H2O [cytoplasm] + Maltose [extracellular] -> ADP [cytoplasm] + H+ [cytoplasm] + Maltose [cytoplasm] + phosphate [cytoplasm]
   Genes: 272621.20.peg.1799 or (272621.20.peg.1797 and 272621.20.peg.1798 and 272621.20.peg.1796) or 272621.20.peg.1385 or 272621.20.peg.492 or ((272621.20.peg.1386 or 272621.20.peg.490) and (272621.20.peg.488 or 272621.20.peg.1388) and (272621.20.peg.489 or 272621.20.peg.1387))

76. maltose transport via PEP:Pyr PTS
   Maltose [extracellular] + Phosphoenolpyruvate [cytoplasm] -> Maltose 6-phosphate [cytoplasm] + Pyruvate [cytoplasm]
   Genes: 272621.20.peg.623

77. mannotriose transport via ABC transporter
   ATP [cytoplasm] + H2O [cytoplasm] + mannotriose (beta-1,4) [extracellular] -> ADP [cytoplasm] + H+ [cytoplasm] + mannotriose (beta-1,4) [cytoplasm] + phosphate [cytoplasm]

78. mannose transport via ABC transporter
   ATP [cytoplasm] + H2O [cytoplasm] + D-Mannose [extracellular] -> ADP [cytoplasm] + H+ [cytoplasm] + D-Mannose [cytoplasm] + phosphate [cytoplasm]

79. D-mannose transport via PEP:Pyr PTS
   D-Mannose [extracellular] + Phosphoenolpyruvate [cytoplasm] -> D-Mannose 6-phosphate [cytoplasm] + Pyruvate [cytoplasm]
   Genes: 272621.20.peg.445 or (272621.20.peg.443 and 272621.20.peg.623 and 272621.20.peg.444 and 272621.20.peg.443)

80. L-methionyl-L-alanine transport via ABC system
   ATP [cytoplasm] + H2O [cytoplasm] + L-methionyl-L-alanine [extracellular] -> ADP [cytoplasm] + H+ [cytoplasm] + L-methionyl-L-alanine [cytoplasm] + phosphate [cytoplasm]
   Genes: 272621.20.peg.193 or 272621.20.peg.1256 or 272621.20.peg.1251 or 272621.20.peg.1344 or 272621.20.peg.1252 or 272621.20.peg.1891 or 272621.20.peg.1172 or 272621.20.peg.1887 or 272621.20.peg.1293 or 272621.20.peg.189 or 272621.20.peg.1294 or 272621.20.peg.188 or 272621.20.peg.1605 or 272621.20.peg.1295 or 272621.20.peg.194 or 272621.20.peg.1255 or 272621.20.peg.1253 or 272621.20.peg.192

81. D-methionine transport via ABC system
   ATP [cytoplasm] + H2O [cytoplasm] + D-Methionine [extracellular] -> ADP [cytoplasm] + H+ [cytoplasm] + D-Methionine [cytoplasm] + phosphate [cytoplasm]
   Genes: (272621.20.peg.1339 or 272621.20.peg.874) and 272621.20.peg.876

82. L-methionine S-oxide transport via ABC system
   ATP [cytoplasm] + H2O [cytoplasm] + L-Methionine Sulfoxide [extracellular] -> ADP [cytoplasm] + H+ [cytoplasm] + L-Methionine Sulfoxide [cytoplasm] + phosphate [cytoplasm]
   Genes: (272621.20.peg.1339 or 272621.20.peg.874) and 272621.20.peg.876

83. L-methionine R-oxide transport via ABC system
   ATP [cytoplasm] + H2O [cytoplasm] + L-methionine-R-sulfoxide [extracellular] -> ADP [cytoplasm] + H+ [cytoplasm] + L-methionine-R-sulfoxide [cytoplasm] + phosphate [cytoplasm]
   Genes: (272621.20.peg.1339 or 272621.20.peg.874) and 272621.20.peg.876

84. L-methionine transport via ABC system
   ATP [cytoplasm] + H2O [cytoplasm] + L-methionine [extracellular] -> ADP [cytoplasm] + H+ [cytoplasm] + L-methionine [cytoplasm] + phosphate [cytoplasm]
   Genes: (272621.20.peg.1339 or 272621.20.peg.874) and 272621.20.peg.876

85. magnesium transport via ABC system, EC 3.6.3.2
   ATP [cytoplasm] + H2O [cytoplasm] + magnesium [extracellular] -> ADP [cytoplasm] + H+ [cytoplasm] + magnesium [cytoplasm] + phosphate [cytoplasm]

86. mannitol transport via PEP:Pyr PTS
   D-Mannitol [extracellular] + Phosphoenolpyruvate [cytoplasm] -> D-Mannitol 1-phosphate [cytoplasm] + Pyruvate [cytoplasm]
   Genes: 272621.20.peg.623

87. manganese transport in via proton symport
   H+ [extracellular] + Mn2+ [extracellular] -> H+ [cytoplasm] + Mn2+ [cytoplasm]

88. Transport of Thf, Extracellular
   5-Methyltetrahydrofolate [cytoplasm] -> 5-Methyltetrahydrofolate [extracellular]

89. Nicotinic acid transport by proton symport reversible
   H+ [cytoplasm] + Nicotinate [cytoplasm] <-> H+ [extracellular] + Nicotinate [extracellular]

90. Transport of Ammonium ion, EC 3.2.1.18
   Ammonium [extracellular] <-> Ammonium [cytoplasm]

91. O2 Transport (Diffusion)
   O2 [extracellular] <-> O2 [cytoplasm]

92. Octadecanoate transport via proton symport
   H+ [extracellular] + octadecanoate (n-C18:0) [extracellular] -> H+ [cytoplasm] + octadecanoate (n-C18:0) [cytoplasm]

93. ornithine transport via ABC system, EC 3.6.3.21
   ATP [cytoplasm] + H2O [cytoplasm] + Ornithine [extracellular] -> ADP [cytoplasm] + H+ [cytoplasm] + Ornithine [cytoplasm] + phosphate [cytoplasm]
   Genes: 272621.20.peg.1008

94. Lead (Pb+2) ABC transporter
   ATP [cytoplasm] + H2O [cytoplasm] + Lead [cytoplasm] -> ADP [cytoplasm] + H+ [cytoplasm] + Lead [extracellular] + phosphate [cytoplasm]
   Genes: 272621.20.peg.1858 or 272621.20.peg.1895 or 272621.20.peg.527

95. L-phenylalanine reversible transport via proton symport
   H+ [extracellular] + L-phenylalanine [extracellular] <-> H+ [cytoplasm] + L-phenylalanine [cytoplasm]

96. phosphate transport via ABC system, EC 3.6.3.27
   ATP [cytoplasm] + H2O [cytoplasm] + phosphate [extracellular] -> ADP [cytoplasm] + H+ [cytoplasm] + 2 phosphate [cytoplasm]
   Genes: (272621.20.peg.356 or 272621.20.peg.355) and 272621.20.peg.353 and 272621.20.peg.354 and 272621.20.peg.352

97. Pantothenate transport via ECF transporter
   ATP [cytoplasm] + H2O [cytoplasm] + (R)-Pantothenate [extracellular] -> ADP [cytoplasm] + H+ [cytoplasm] + phosphate [cytoplasm] + (R)-Pantothenate [cytoplasm]

98. L-Proline Reversible Transport via Proton Symport
   H+ [extracellular] + L-proline [extracellular] <-> H+ [cytoplasm] + L-proline [cytoplasm]

99. Transport of Pyridoxal
   Pyridoxal [extracellular] <-> Pyridoxal [cytoplasm]

100. Ubiquinone-8 uptake via ABC transporter
   ATP [cytoplasm] + H2O [cytoplasm] + Ubiquinone-8 [extracellular] -> ADP [cytoplasm] + H+ [cytoplasm] + phosphate [cytoplasm] + Ubiquinone-8 [cytoplasm]

101. riboflavin transport in via proton symport reversible
   H+ [extracellular] + Riboflavin [extracellular] <-> H+ [cytoplasm] + Riboflavin [cytoplasm]
   Genes: 272621.20.peg.930

102. salicin transport via PEP:Pyr PTS
   Phosphoenolpyruvate [cytoplasm] + Salicin [extracellular] -> Pyruvate [cytoplasm] + Salicin 6-phosphate [cytoplasm]
   Genes: (272621.20.peg.1648 or 272621.20.peg.701 or 272621.20.peg.1515 or 272621.20.peg.1420) and 272621.20.peg.623 and (272621.20.peg.1648 or 272621.20.peg.701 or 272621.20.peg.1515 or 272621.20.peg.1420) and (272621.20.peg.1648 or 272621.20.peg.701 or 272621.20.peg.1515 or 272621.20.peg.1420)

103. D sorbitol transport via PEPPyr PTS
   Phosphoenolpyruvate [cytoplasm] + D-glucitol [extracellular] -> Pyruvate [cytoplasm] + D-Sorbitol 6-phosphate [cytoplasm]
   Genes: 272621.20.peg.623 and 272621.20.peg.636

104. L-serine reversible transport via proton symport
   H+ [extracellular] + L-serine [extracellular] <-> H+ [cytoplasm] + L-serine [cytoplasm]
   Genes: 272621.20.peg.1835 or 272621.20.peg.449

105. Siroheme transport via ABC system
   ATP [cytoplasm] + H2O [cytoplasm] + Siroheme [extracellular] -> ADP [cytoplasm] + H+ [cytoplasm] + phosphate [cytoplasm] + Siroheme [cytoplasm]

106. sulfate transport in via proton symport
   H+ [extracellular] + sulfate [extracellular] <-> H+ [cytoplasm] + sulfate [cytoplasm]

107. spermidine transport via ABC system, EC 3.6.3.31
   ATP [cytoplasm] + H2O [cytoplasm] + Spermidine [extracellular] -> ADP [cytoplasm] + H+ [cytoplasm] + phosphate [cytoplasm] + Spermidine [cytoplasm]
   Genes: 272621.20.peg.688 and 272621.20.peg.690 and 272621.20.peg.689 and 272621.20.peg.691

108. stachyose transport via ABC system (import)
   ATP [cytoplasm] + H2O [cytoplasm] + Stachyose [extracellular] -> ADP [cytoplasm] + H+ [cytoplasm] + phosphate [cytoplasm] + Stachyose [cytoplasm]

109. succinate transport via proton symport
   H+ [extracellular] + Succinate [extracellular] <-> H+ [cytoplasm] + Succinate [cytoplasm]

110. sucrose transport via PEP:Pyr PTS, EC 2.7.1.69
   Phosphoenolpyruvate [cytoplasm] + Sucrose [extracellular] -> Pyruvate [cytoplasm] + Sucrose 6-phosphate [cytoplasm]
   Genes: 272621.20.peg.623 and (272621.20.peg.391 or 272621.20.peg.1646) and (272621.20.peg.391 or 272621.20.peg.1646)

111. Tetrahydrofolate secretion
   5,6,7,8-Tetrahydrofolate [cytoplasm] -> 5,6,7,8-Tetrahydrofolate [extracellular]

112. thiamine transport via ABC system
   ATP [cytoplasm] + H2O [cytoplasm] + Thiamin [extracellular] -> ADP [cytoplasm] + H+ [cytoplasm] + phosphate [cytoplasm] + Thiamin [cytoplasm]
   Genes: 272621.20.peg.90 and 272621.20.peg.91

113. trehalose transport via PEP:Pyr PTS, EC 2.7.1.69
   Phosphoenolpyruvate [cytoplasm] + Trehalose [extracellular] -> Pyruvate [cytoplasm] + alpha,alpha-Trehalose 6-phosphate [cytoplasm]
   Genes: 272621.20.peg.975 and 272621.20.peg.623 and 272621.20.peg.975

114. L-tryptophan reversible transport via proton symport
   H+ [extracellular] + L-tryptophan [extracellular] <-> H+ [cytoplasm] + L-tryptophan [cytoplasm]

115. L-tyrosine reversible transport via proton symport
   H+ [extracellular] + L-tyrosine [extracellular] <-> H+ [cytoplasm] + L-tyrosine [cytoplasm]

116. uracil transport in via proton symport
   H+ [extracellular] + uracil [extracellular] -> H+ [cytoplasm] + uracil [cytoplasm]
   Genes: 272621.20.peg.547

117. L-valine reversible transport via proton symport
   H+ [extracellular] + L-valine [extracellular] <-> H+ [cytoplasm] + L-valine [cytoplasm]
   Genes: 272621.20.peg.1179 or 272621.20.peg.999 or 272621.20.peg.1178

118. xanthine transport in via proton symport
   H+ [extracellular] + Xanthine [extracellular] <-> H+ [cytoplasm] + Xanthine [cytoplasm]
   Genes: 272621.20.peg.230

119. Xylotetraose transport via ABC system
   ATP [cytoplasm] + H2O [cytoplasm] + Xylooligosaccharide, xylotetraose [extracellular] -> ADP [cytoplasm] + H+ [cytoplasm] + phosphate [cytoplasm] + Xylooligosaccharide, xylotetraose [cytoplasm]

120. Major Facilitator(MFS) TCDB:2.A.1.14.6
   Chloride [extracellular] <-> Chloride [cytoplasm]

121. 7-Aminoclonazepam transport, reversible, hypothetical reaction
   7-Aminoclonazepam [extracellular] <-> 7-Aminoclonazepam [cytoplasm]

122. 7-Amino Nitrozepam transport, reversible, hypothetical reaction
   7-Amino Nitrozepam [extracellular] <-> 7-Amino Nitrozepam [cytoplasm]

123. Chloramphenicol transport, reversible, hypothetical reaction
   Chloramphenicol [extracellular] <-> Chloramphenicol [cytoplasm]

124. Clonazepam transport, reversible, hypothetical reaction
   Clonazepam [extracellular] <-> Clonazepam [cytoplasm]

125. Nitrosochloramphenicol transport, reversible, hypothetical reaction
   Nitrosochloramphenicol [extracellular] <-> Nitrosochloramphenicol [cytoplasm]

126. Nitrazepam transport, reversible, hypothetical reaction
   Nitrazepam, Benzalin, Neozepam [extracellular] <-> Nitrazepam, Benzalin, Neozepam [cytoplasm]

127. Copper transport via ABC system, EC 3.6.3.4
   ATP [cytoplasm] + Cu2+ [extracellular] + H2O [cytoplasm] -> ADP [cytoplasm] + Cu2+ [cytoplasm] + H+ [cytoplasm] + phosphate [cytoplasm]
   Genes: 272621.20.peg.1858 or 272621.20.peg.1895 or 272621.20.peg.527

128. Copper export via ATPase, EC 3.6.3, 3.6.3.4
   ATP [cytoplasm] + Cu2+ [cytoplasm] + H2O [cytoplasm] -> ADP [cytoplasm] + Cu2+ [extracellular] + H+ [cytoplasm] + phosphate [cytoplasm]
   Genes: 272621.20.peg.1858 or 272621.20.peg.1895 or 272621.20.peg.527

129. Putrescine-ABC transport, EC 3.6.3.31
   ATP [cytoplasm] + H2O [cytoplasm] + Putrescine [extracellular] -> ADP [cytoplasm] + H+ [cytoplasm] + phosphate [cytoplasm] + Putrescine [cytoplasm]
   Genes: 272621.20.peg.688 and 272621.20.peg.690 and 272621.20.peg.689 and 272621.20.peg.691

130. putrescine excretion (cytosol to extracellular)
   Putrescine [cytoplasm] -> Putrescine [extracellular]

131. D-ribose transport out via ABC system
   ATP [cytoplasm] + H2O [cytoplasm] + D-ribose [cytoplasm] -> ADP [cytoplasm] + H+ [cytoplasm] + phosphate [cytoplasm] + D-ribose [extracellular]
   Genes: 272621.20.peg.1423 and 272621.20.peg.1426 and 272621.20.peg.1424 and 272621.20.peg.1427

132. D-ribose transport via ABC system, EC 3.6.3.17
   ATP [cytoplasm] + H2O [cytoplasm] + D-ribose [extracellular] -> ADP [cytoplasm] + H+ [cytoplasm] + phosphate [cytoplasm] + D-ribose [cytoplasm]
   Genes: 272621.20.peg.1423 and 272621.20.peg.1426 and 272621.20.peg.1424 and 272621.20.peg.1427

Genes: 272621.20.peg.592, 272621.20.peg.623, 272621.20.peg.193, 272621.20.peg.1256, 272621.20.peg.1251, 272621.20.peg.1344, 272621.20.peg.1252, 272621.20.peg.1891, 272621.20.peg.1172, 272621.20.peg.1887, 272621.20.peg.1293, 272621.20.peg.189, 272621.20.peg.1294, 272621.20.peg.188, 272621.20.peg.1605, 272621.20.peg.1295, 272621.20.peg.194, 272621.20.peg.1255, 272621.20.peg.1253, 272621.20.peg.192, 272621.20.peg.1648, 272621.20.peg.701, 272621.20.peg.1515, 272621.20.peg.1420, 272621.20.peg.1385, 272621.20.peg.492, 272621.20.peg.1386, 272621.20.peg.490, 272621.20.peg.488, 272621.20.peg.1388, 272621.20.peg.489, 272621.20.peg.1387, 272621.20.peg.1858, 272621.20.peg.1895, 272621.20.peg.527, 272621.20.peg.330, 272621.20.peg.848, 272621.20.peg.218, 272621.20.peg.856, 272621.20.peg.1314, 272621.20.peg.478, 272621.20.peg.851, 272621.20.peg.849, 272621.20.peg.1835, 272621.20.peg.449, 272621.20.peg.1423, 272621.20.peg.1426, 272621.20.peg.1424, 272621.20.peg.1427, 272621.20.peg.1714, 272621.20.peg.556, 272621.20.peg.563, 272621.20.peg.1583, 272621.20.peg.568, 272621.20.peg.1581, 272621.20.peg.1585, 272621.20.peg.1382, 272621.20.peg.1534, 272621.20.peg.1880, 272621.20.peg.1889, 272621.20.peg.1888, 272621.20.peg.1885, 272621.20.peg.1179, 272621.20.peg.999, 272621.20.peg.1178, 272621.20.peg.963, 272621.20.peg.962, 272621.20.peg.1008, 272621.20.peg.1706, 272621.20.peg.1799, 272621.20.peg.1798, 272621.20.peg.1797, 272621.20.peg.1796, 272621.20.peg.445, 272621.20.peg.443, 272621.20.peg.444, 272621.20.peg.1339, 272621.20.peg.874, 272621.20.peg.876, 272621.20.peg.356, 272621.20.peg.355, 272621.20.peg.353, 272621.20.peg.354, 272621.20.peg.352, 272621.20.peg.688, 272621.20.peg.690, 272621.20.peg.689, 272621.20.peg.691, 272621.20.peg.930, 272621.20.peg.636, 272621.20.peg.391, 272621.20.peg.1646, 272621.20.peg.90, 272621.20.peg.91, 272621.20.peg.975, 272621.20.peg.547, 272621.20.peg.230, 272621.20.peg.1709, 272621.20.peg.1710, 272621.20.peg.1708

Subsystem: Transport, extracellular